# Lysine degradation - Gordonia sp. 135
KEGG pathway god00310
Organism: Gordonia sp. 135 (Prokaryotes > Bacteria > Actinomycetota > Gordonia)
Projected from a reference pathway through KEGG orthologs, so not all of it need apply to this organism.
Class: Metabolism > Amino acid metabolism

Reactions:
* 5-Oxopentanoate <=> Glutarate. 5-Oxopentanoate + NAD+ + H2O <=> Glutarate + NADH + H+ (R02401, EC 1.2.1.20). Catalysed by succinate-semialdehyde dehydrogenase / glutarate-semialdehyde dehydrogenase: GKZ92_10725, GKZ92_04560, GKZ92_00945, GKZ92_19330.
* Glutaryl-CoA => Crotonoyl-CoA. Glutaryl-CoA + Electron-transferring flavoprotein <=> Crotonoyl-CoA + Reduced electron-transferring flavoprotein + CO2 (R02488, EC 1.3.8.6). Catalysed by glutaryl-CoA dehydrogenase: GKZ92_20070.
* Crotonoyl-CoA => (S)-3-Hydroxybutanoyl-CoA. (S)-3-Hydroxybutanoyl-CoA <=> Crotonoyl-CoA + H2O (R03026, EC 4.2.1.17). Catalysed by enoyl-CoA hydratase: GKZ92_19875, GKZ92_03910, GKZ92_15935; 3-hydroxyacyl-CoA dehydrogenase / enoyl-CoA hydratase / 3-hydroxybutyryl-CoA epimerase: GKZ92_21280.
* (S)-3-Hydroxybutanoyl-CoA <=> Acetoacetyl-CoA. (S)-3-Hydroxybutanoyl-CoA + NAD+ <=> Acetoacetyl-CoA + NADH + H+ (R01975, EC 1.1.1.35). Catalysed by 3-hydroxyacyl-CoA dehydrogenase / enoyl-CoA hydratase / 3-hydroxybutyryl-CoA epimerase: GKZ92_21280.
* Acetoacetyl-CoA => Acetyl-CoA. 2 Acetyl-CoA <=> CoA + Acetoacetyl-CoA (R00238, EC 2.3.1.9). Catalysed by acetyl-CoA C-acetyltransferase: GKZ92_20115, GKZ92_20370, GKZ92_21285, GKZ92_15230, GKZ92_09115, GKZ92_16325, GKZ92_07185, GKZ92_07615, GKZ92_18845, GKZ92_18875, GKZ92_18975, GKZ92_19865, GKZ92_21005.
* Enzyme N6-(dihydrolipoyl)lysine => Enzyme N6-(lipoyl)lysine. Enzyme N6-(dihydrolipoyl)lysine + NAD+ <=> Enzyme N6-(lipoyl)lysine + NADH + H+ (R07618, EC 1.8.1.4). Catalysed by dihydrolipoyl dehydrogenase: lpdA (GKZ92_03230).
* 4-Trimethylammoniobutanal => 4-Trimethylammoniobutanoate. 4-Trimethylammoniobutanal + NAD+ + H2O <=> 4-Trimethylammoniobutanoate + NADH + H+ (R03283, EC 1.2.1.3). Catalysed by aldehyde dehydrogenase (NAD+): GKZ92_18360, GKZ92_05870, GKZ92_07550, GKZ92_04155, GKZ92_05815.

Compounds on the reference map, across all species:
Acetyl-CoA; 2-Oxoglutarate; Glycine; Succinate; L-Lysine; Thiamin diphosphate; Butanoyl-CoA; Acetoacetate; 2-Oxoadipate; Acetoacetyl-CoA; L-Pipecolate; 5-Aminopentanoate; N6-(L-1,3-Dicarboxypropyl)-L-lysine; (S)-2,3,4,5-Tetrahydropyridine-2-carboxylate; Carnitine; Glutarate; Glutaryl-CoA; D-Lysine; Crotonoyl-CoA; L-2-Aminoadipate; 5-Aminopentanamide; (R)-2-Hydroxyglutarate; (3S)-3,6-Diaminohexanoate; (S)-3-Hydroxybutanoyl-CoA; 4-Trimethylammoniobutanal; 4-Trimethylammoniobutanoate; (3S,5S)-3,5-Diaminohexanoate; Procollagen 5-hydroxy-L-lysine; (3S)-3-Hydroxy-N6,N6,N6-trimethyl-L-lysine; Cadaverine; Protein lysine; N6-Acetyl-L-lysine; 5-Acetamidopentanoate; (S)-2-Hydroxyglutarate; 6-Amino-2-oxohexanoate; 5-Oxopentanoate; 5-Phosphooxy-L-lysine; (S)-5-Amino-3-oxohexanoic acid; N6,N6,N6-Trimethyl-L-lysine; D-Lysopine; L-2-Aminoadipate 6-semialdehyde; Delta1-Piperideine-2-carboxylate; 5-(D-Galactosyloxy)-L-lysine-procollagen; (2R,5S)-2,5-Diaminohexanoate; L-3-Aminobutyryl-CoA; Protein N6-methyl-L-lysine; Protein N6,N6-dimethyl-L-lysine; Protein N6,N6,N6-trimethyl-L-lysine; 6-Acetamido-2-oxohexanoate; 2-Amino-5-oxohexanoate; [Dihydrolipoyllysine-residue succinyltransferase] S-glutaryldihydrolipoyllysine; 5-Aminopentanal; Enzyme N6-(lipoyl)lysine; Enzyme N6-(dihydrolipoyl)lysine; L-Hydroxylysine; 4-Carboxy-1-hydroxybutyryl-ThPP

Related pathways:
* Citrate cycle (TCA cycle); Lysine biosynthesis; Penicillin and cephalosporin biosynthesis; Biotin metabolism
